Pyrimidine synthesis in Salmonella enterica subsp enterica serovar Enteritidis str CDC 2010K 0895
Subsystem of AGORA2 Salmonella enterica subsp enterica serovar Enteritidis str CDC 2010K 0895, a genome-scale metabolic model of Salmonella enterica subsp enterica serovar Enteritidis str CDC 2010K 0895, version 2.01. It holds 23 reactions and 17 genes.

1. Carbamoyl-Phosphate Synthase (Glutamine-Hydrolysing), EC 6.3.5.5
   2 ATP + L-glutamine + H2O + Bicarbonate → 2 ADP + Carbamoyl phosphate + L-glutamate + 2 H+ + phosphate  (cytosol)
   Genes: 885384.3.2806_4.peg or 885384.3.2807_1.peg
   Rhea 18636; KEGG R00575; MetaNetX MNXR96485

2. aspartate carbamoyltransferase, EC 2.1.3.2
   L-aspartate + Carbamoyl phosphate → N-Carbamoyl-L-aspartate + H+ + phosphate  (cytosol)
   Genes: 885384.3.1182_5.peg
   Rhea 20016; KEGG R01397; MetaNetX MNXR96080

3. Dihydroorotase, EC 3.5.2.3
   (S)-dihydroorotate + H2O ⇌ N-Carbamoyl-L-aspartate + H+  (cytosol)
   Genes: 885384.3.4743_6.peg
   Rhea 24299; KEGG R01993; MetaNetX MNXR97428

4. CTP Synthase (Glutamine), EC 6.3.4.2
   ATP + L-glutamine + H2O + UTP → ADP + CTP + L-glutamate + 2 H+ + phosphate  (cytosol)
   Genes: 885384.3.2373_19.peg
   Rhea 26429; KEGG R00573; MetaNetX MNXR96945

5. dihydoorotic acid dehydrogenase (quinone8), EC 1.3.5.2
   (S)-dihydroorotate + Ubiquinone-8 → Orotate + Ubiquinol-8  (cytosol)
   Genes: 885384.3.3497_12.peg
   MetaNetX MNXR68704

6. Orotidine-5-phosphate pyrophosphate phosphoribosyltransferase, EC 2.4.2.10
   Orotate + 5-Phospho-alpha-D-ribose 1-diphosphate → Orotidine 5-phosphate + Diphosphate  (cytosol)
   Genes: 885384.3.4000_13.peg
   MetaNetX MNXR69599

7. Orotidine-5-Phosphate Decarboxylase, EC 4.1.1.23
   H+ + Orotidine 5-phosphate → CO2 + UMP  (cytosol)
   Genes: 885384.3.4142_14.peg
   Rhea 11599; KEGG R00965; MetaNetX MNXR102190

8. dihydroorotic acid (menaquinone-8), EC 1.3.5.2
   (S)-dihydroorotate + Menaquinone 8 → Menaquinol 8 + Orotate  (cytosol)
   Genes: 885384.3.3497_12.peg
   MetaNetX MNXR26702

9. Uridine Kinase (ATP:Uridine), EC 2.7.1.213, 2.7.1.48
   ATP + Uridine → ADP + H+ + UMP  (cytosol)
   Genes: SEEE0895_RS38460
   KEGG R00964; MetaNetX MNXR105162

10. cytidine kinase (dCTP:Cytidine), EC 2.7.1.48
   Cytidine + dCTP → CMP + dCDP + H+  (cytosol)
   Genes: SEEE0895_RS38460
   MetaNetX MNXR73903

11. cytidine kinase (dUTP:Cytidine), EC 2.7.1.48
   Cytidine + dUTP → CMP + dUDP + H+  (cytosol)
   Genes: SEEE0895_RS38460
   MetaNetX MNXR73904

12. cytidine kinase (dATP:Cytidine), EC 2.7.1.48
   Cytidine + dATP → CMP + dADP + H+  (cytosol)
   Genes: SEEE0895_RS38460
   MetaNetX MNXR59265

13. cytidine kinase (dGTP:Cytidine), EC 2.7.1.48
   Cytidine + dGTP → CMP + dGDP + H+  (cytosol)
   Genes: SEEE0895_RS38460
   MetaNetX MNXR73843

14. cytidine kinase (dTTP:Cytidine), EC 2.7.1.48
   Cytidine + dTTP → CMP + dTDP + H+  (cytosol)
   Genes: SEEE0895_RS38460
   MetaNetX MNXR73844

15. uridine kinase (GTP:Uridine), EC 2.7.1.48
   GTP + Uridine → GDP + H+ + UMP  (cytosol)
   Genes: SEEE0895_RS38460
   KEGG R00968; MetaNetX MNXR105163

16. uridine kinase (ITP:Uridine), EC 2.7.1.48
   ITP(3-) + Uridine → H+ + IDP(3-) + UMP  (cytosol)
   Genes: SEEE0895_RS38460
   KEGG R00970; MetaNetX MNXR105164

17. uridine kinase (UTP:Uridine), EC 2.7.1.48
   Uridine + UTP → H+ + UDP + UMP  (cytosol)
   Genes: SEEE0895_RS38460
   MetaNetX MNXR73712

18. uridine kinase (dCTP:Uridine), EC 2.7.1.48
   dCTP + Uridine → dCDP + H+ + UMP  (cytosol)
   Genes: SEEE0895_RS38460
   MetaNetX MNXR73895

19. uridine kinase (dUTP:Uridine), EC 2.7.1.48
   dUTP + Uridine → dUDP + H+ + UMP  (cytosol)
   Genes: SEEE0895_RS38460
   MetaNetX MNXR73896

20. uridine kinase (dATP:Uridine), EC 2.7.1.48
   dATP + Uridine → dADP + H+ + UMP  (cytosol)
   Genes: SEEE0895_RS38460
   MetaNetX MNXR59266

21. uridine kinase (dGTP:Uridine), EC 2.7.1.48
   dGTP + Uridine → dGDP + H+ + UMP  (cytosol)
   Genes: SEEE0895_RS38460
   MetaNetX MNXR73814

22. uridine kinase (dTTP:Uridine), EC 2.7.1.48
   dTTP + Uridine → dTDP + H+ + UMP  (cytosol)
   Genes: SEEE0895_RS38460
   MetaNetX MNXR73845

23. yUMP synthetase, EC 4.2.1.70
   alpha-D-Ribose 5-phosphate + uracil ⇌ H2O + Pseudouridine 5-phosphate  (cytosol)
   Genes: (SEEE0895_RS27905 and SEEE0895_RS36870) or (SEEE0895_RS37410 and SEEE0895_RS43400 and SEEE0895_RS37975 and SEEE0895_RS45890 and SEEE0895_RS46145 and SEEE0895_RS33965)
   MetaNetX MNXR70083

Genes: 885384.3.1182_5.peg, 885384.3.2806_4.peg, 885384.3.2807_1.peg, 885384.3.2373_19.peg, 885384.3.3497_12.peg, 885384.3.4743_6.peg, 885384.3.4142_14.peg, 885384.3.4000_13.peg, SEEE0895_RS38460, SEEE0895_RS27905, SEEE0895_RS36870, SEEE0895_RS37410, SEEE0895_RS43400, SEEE0895_RS37975, SEEE0895_RS45890, SEEE0895_RS46145, SEEE0895_RS33965